One subsystem of 1776047.0 (lanl/friendlyNets), a genome-scale metabolic model of Clostridium sp. C105KSO15: 5 reactions and 6 genes.
The model file names no subsystems; reactions are grouped by the subsystem or pathway that their identifiers have in BiGG, VMH, KEGG or MetaCyc, so a group may be only a fragment of its pathway.

- 2,5-Diaminopyrimidine nucleoside triphosphate <=> 2,5-Diamino-6-(5'-triphosphoryl-3',4'-trihydroxy-2'-oxopentyl)- amino-4-oxopyrimidine in the cytosol. 2,5-Diaminopyrimidine nucleoside triphosphate mutase (EC 3.5.4.16), encoded by WP_089990042.1 or WP_089994281.1 or WP_089995248.1.
- 2,5-Diamino-6-(5'-triphosphoryl-3',4'-trihydroxy-2'-oxopentyl)- amino-4-oxopyrimidine => 7,8-Dihydroneopterin 3'-triphosphate + H2O in the cytosol. 2-Amino-4-hydroxy-6-(erythro-1,2,3-trihydroxypropyl) dihydropteridine triphosphate hydrolase (EC 3.5.4.16), encoded by WP_089996027.1.
- 3 H2O + 7,8-Dihydroneopterin 3'-triphosphate => Dihydroneopterin + 3 Phosphate + 3 H+ in the cytosol. 2-Amino-4-hydroxy-6-(erythro-1,2,3-trihydroxypropyl) dihydropteridine triphosphate phosphohydrolase (alkaline optimum) (EC 3.1.3.1), encoded by WP_089994534.1.
- Dihydropteroate + ATP + L-Glutamate => ADP + Phosphate + H+ + Dihydrofolate in the cytosol. 7,8-dihydropteroate:L-glutamate ligase (ADP-forming) (EC 6.3.2.12, 6.3.2.17), encoded by WP_089991118.1 and WP_089991118.1.
- ATP + L-Glutamate + Tetrahydrofolate => THF-L-glutamate + ADP + Phosphate + H+ in the cytosol. Tetrahydrofolate:L-glutamate gamma-ligase (ADP-forming) (EC 6.3.2.17), encoded by WP_089991118.1.

Genes: WP_089996027.1, WP_089990042.1, WP_089994281.1, WP_089995248.1, WP_089994534.1, WP_089991118.1

Subsystem: Folate biosynthesis